One subsystem of SRR9206388.asm1 (Gibbons-Lab/2021_microbiome_course_data), a genome-scale metabolic model of an organism or community that the file does not name: 40 reactions and 16 genes.
The model file names no subsystems; reactions are grouped by the subsystem or pathway that their identifiers have in BiGG, VMH, KEGG or MetaCyc, so a group may be only a fragment of its pathway.

- AMP + Inorganic triphosphate <=> ADP + Diphosphate in the cytosol. Adenylate kinase (Inorganic triphosphate) (EC 2.7.4.3), encoded by k141_164_79.
- AMP + Inorganic triphosphate <=> ADP + Diphosphate in the cytosol. Adenylate kinase (Inorganic triphosphate), encoded by k141_164_79.
- 5-amino-1-(5-phospho-D-ribosyl)imidazole + ATP + Bicarbonate => 5-amino-1-(5-phospho-D-ribosyl)imidazole-4-carboxylate + ADP + H+ + Phosphate in the cytosol. NCAIR synthetase and NCAIR mutase, encoded by k141_516_30.
- L-Aspartate + Carbamoyl phosphate => N-Carbamoyl-L-aspartate + H+ + Phosphate in the cytosol. Aspartate carbamoyltransferase, encoded by k141_109_10.
- ATP + Pyridoxamine => ADP + Pyridoxamine 5'-phosphate + H+ in the cytosol. ATP pyridoxal 5'-phosphotransferase, encoded by k141_109_53.
- Cytidine + DTTP <=> CMP + DTDP + H+ in the cytosol. DTTP cytidine 5'-phosphotransferase, encoded by k141_432_156.
- CMP + H2O + H+ => Ammonium + UMP in the cytosol. CMP deaminase (EC 3.5.4.12), encoded by k141_164_287 or k141_209_5.
- ATP + Ammonium + UTP => ADP + CTP + 2 H+ + Phosphate in the cytosol. CTP synthase  NH3 (EC 6.3.4.2), encoded by k141_286_112.
- ATP + Cytidine => ADP + CMP + H+ in the cytosol. Cytidine kinase (ATP), encoded by k141_432_156.
- Cytidine + GTP => CMP + GDP + H+ in the cytosol. Cytidine kinase (GTP), encoded by k141_432_156.
- Cytidine + DGTP <=> CMP + DGDP + H+ in the cytosol. Cytidylate kinase (dCMP,dGTP), encoded by k141_432_156.
- Cytidine + DATP => CMP + DADP + H+ in the cytosol. DATP cytidine 5'-phosphotransferase, encoded by k141_432_156.
- DATP + Uridine => DADP + UMP + H+ in the cytosol. DATP uridine 5'-phosphotransferase, encoded by k141_432_156.
- Cytidine + DCTP => CMP + DCDP + H+ in the cytosol. DCTP cytidine 5'-phosphotransferase, encoded by k141_432_156.
- DGTP + Uridine => DGDP + UMP + H+ in the cytosol. DGTP uridine 5'-phosphotransferase, encoded by k141_432_156.
- (S)-Dihydroorotate + NAD+ => H+ + NADH + Orotate in the cytosol. Dihydoorotic acid dehydrogenase NAD, encoded by k141_109_154 and k141_109_155.
- DTTP + Uridine => DTDP + UMP + H+ in the cytosol. DTTP uridine 5'-phosphotransferase, encoded by k141_432_156.
- Cytidine + DUTP => CMP + DUDP + H+ in the cytosol. DUTP cytidine 5'-phosphotransferase, encoded by k141_432_156.
- DUTP + Uridine => DUDP + UMP + H+ in the cytosol. DUTP uridine 5'-phosphotransferase, encoded by k141_432_156.
- ATP + L-Glutamate + TRNA (Glu) => AMP + L-Glutamyl-tRNA(Glu) + Diphosphate in the cytosol. Glutamyl-tRNA synthetase, encoded by k141_487_85.
- 5-Methylcytosine + H2O + H+ => Ammonium + Thymine in the cytosol. 5-Methylcytosine aminohydrolase (EC 3.5.4.1), encoded by k141_644_125.
- Adenosine + Phosphate <=> Adenine + Alpha-D-Ribose 1-phosphate in the cytosol. Purine-nucleoside phosphorylase (Adenosine), encoded by k141_164_21.
- Deoxyadenosine + Phosphate <=> 2-Deoxy-D-ribose 1-phosphate + Adenine in the cytosol. Purine-nucleoside phosphorylase (Deoxyadenosine), encoded by k141_164_21.
- Deoxyuridine + Phosphate <=> 2-Deoxy-D-ribose 1-phosphate + Uracil in the cytosol. Deoxyuridine phosphorylase, encoded by k141_164_21.
- Deoxyguanosine + Phosphate <=> 2-Deoxy-D-ribose 1-phosphate + Guanine in the cytosol. Purine-nucleoside phosphorylase (Deoxyguanosine), encoded by k141_164_21.
- Deoxyinosine + Phosphate <=> 2-Deoxy-D-ribose 1-phosphate + Hypoxanthine in the cytosol. Purine-nucleoside phosphorylase (Deoxyinosine), encoded by k141_164_21.
- Inosine + Phosphate <=> Hypoxanthine + Alpha-D-Ribose 1-phosphate in the cytosol. Purine-nucleoside phosphorylase (Inosine), encoded by k141_164_21.
- Phosphate + Xanthosine <=> Alpha-D-Ribose 1-phosphate + Xanthine in the cytosol. Purine-nucleoside phosphorylase (Xanthosine), encoded by k141_164_21.
- Cytidine + Phosphate <=> Cytosine + Alpha-D-Ribose 1-phosphate in the cytosol. Pyrimidine-nucleoside phosphorylase (cytosine), no gene assigned.
- Guanosine + Phosphate => Guanine + Alpha-D-Ribose 1-phosphate in the cytosol. Purine-nucleoside phosphorylase (Guanosine), encoded by k141_164_21.
- ATP + Thymidine => ADP + DTMP + H+ in the cytosol. Thymidine kinase (ATP:thymidine), encoded by k141_644_162.
- Cytidine + UTP => CMP + UDP + H+ in the cytosol. UTP cytidine 5'-phosphotransferase, encoded by k141_432_156.
- DCTP + Uridine => DCDP + UMP + H+ in the cytosol. DCTP uridine 5'-phosphotransferase, encoded by k141_432_156.
- Uridine + UTP => UDP + UMP + H+ in the cytosol. UTP uridine 5'-phosphotransferase, encoded by k141_432_156.
- ATP + Uridine => ADP + UMP + H+ in the cytosol. Uridine kinase (ATP:Uridine), encoded by k141_432_156.
- GTP + Uridine => GDP + UMP + H+ in the cytosol. Uridine kinase (GTP:Uridine), encoded by k141_432_156.
- ITP + Uridine => IDP + UMP + H+ in the cytosol. Uridine kinase (ITP:Uridine), encoded by k141_432_156.
- Cytidine + ITP => CMP + IDP + H+ in the cytosol. ITP cytidine 5'-phosphotransferase, encoded by k141_609_296.
- ATP + Deoxyuridine => ADP + DUMP + H+ in the cytosol. Deoxyuridine kinase (ATP:Deoxyuridine), encoded by k141_644_162.
- DUMP + H2O => Deoxyuridine + Phosphate in the cytosol. 5'-nucleotidase (dUMP), encoded by k141_644_162 or k141_644_225.

Subsystem: Nucleotide Metabolism